Lactobacillus salivarius strain DSM 20554 (Tjmoutinho/Lactobacillus): Drug metabolism - cytochrome P450
Organism: Ligilactobacillus salivarius
3 reactions and 2 genes.
The model file names no subsystems; reactions are grouped by the subsystem or pathway that their identifiers have in BiGG, VMH, KEGG or MetaCyc, so a group may be only a fragment of its pathway.

1. 4-hydroxy-5-phenyltetrahydro-1,3-oxazin-2-one:NAD+ oxidoreductase, EC 1.1.1.1
   NAD + 4-Hydroxy-5-phenyltetrahydro-1,3-oxazin-2-one ⇌ NADH + H+ + 5-Phenyl-1,3-oxazinane-2,4-dione  (cytosol)
   Genes: 1624__SBML_DOT:SBML_DOT__peg_._1110 or 1624__SBML_DOT:SBML_DOT__peg_._851

2. alcophosphamide:NAD+ oxidoreductase, EC 1.1.1.1
   NADH + H+ + Aldophosphamide ⇌ NAD + Alcophosphamide  (cytosol)
   Genes: 1624__SBML_DOT:SBML_DOT__peg_._1110 or 1624__SBML_DOT:SBML_DOT__peg_._851

3. 2-phenyl-1,3-propanediol monocarbamate:NAD+ oxidoreductase, EC 1.1.1.1
   NAD + 2-Phenyl-1,3-propanediol monocarbamate ⇌ NADH + H+ + 3-Carbamoyl-2-phenylpropionaldehyde  (cytosol)
   Genes: 1624__SBML_DOT:SBML_DOT__peg_._1110 or 1624__SBML_DOT:SBML_DOT__peg_._851

Genes: 1624__SBML_DOT:SBML_DOT__peg_._1110, 1624__SBML_DOT:SBML_DOT__peg_._851